Starch and sucrose metabolism in an organism or community that the file does not name
Subsystem of Model Exported from COBRA Toolbox (Apolinario8/UC_projeto), a genome-scale metabolic model of an organism or community that the file does not name. It holds 10 reactions and 9 genes.
The model file names no subsystems; reactions are grouped by the subsystem or pathway that their identifiers have in BiGG, VMH, KEGG or MetaCyc, so a group may be only a fragment of its pathway.

- H2O + UDP-glucose -> D-Glucose 1-phosphate + 2 H+ + UMP in the cytoplasm. UDP-glucose glucophosphohydrolase (EC 3.6.1.45, 3.6.1.8, 3.6.1.9), no gene assigned.
- H2O + Trehalose -> 2 alpha-D-glucose in the cytoplasm. alpha,alpha-trehalase (glc-A) (EC 3.2.1.20, 3.2.1.28), encoded by COBRAProtein707 or COBRAProtein708.
- H2O + Trehalose -> 2 beta-D-glucose in the cytoplasm. alpha,alpha-trehalase (glc-B) (EC 3.2.1.28), encoded by COBRAProtein707 or COBRAProtein708.
- ATP + beta-D-fructose -> ADP + beta-D-Fructose 6-phosphate + H+ in the chloroplast. ATP:D-fructose 6-phosphotransferase, chloroplast (EC 2.7.1.1, 2.7.1.4), encoded by COBRAProtein709 or COBRAProtein271.
- H2O + Sucrose -> beta-D-fructose + alpha-D-glucose in the cytoplasm. sucrose alpha-glucohydrolase (EC 3.2.1.20, 3.2.1.26, 3.2.1.48), no gene assigned.
- ATP + beta-D-fructose -> ADP + beta-D-Fructose 6-phosphate + H+ in the cytoplasm. ATP:D-fructose 6-phosphotransferase (EC 2.7.1.1, 2.7.1.4), encoded by COBRAProtein709 or COBRAProtein271.
- beta-D-Fructose 6-phosphate + UDP-glucose -> H+ + sucrose-6-phosphate + UDP in the cytoplasm. UDP-glucose:D-fructose-6-phosphate 2-alpha-D-glucosyltransferase (EC 2.4.1.14), encoded by COBRAProtein714.
- H2O + sucrose-6-phosphate -> beta-D-fructose + alpha-D-glucose 6 phosphate in the cytoplasm. beta-fructofuranosidase (EC 3.2.1.26), encoded by COBRAProtein710.
- alpha-D-glucose 6 phosphate + UDP-glucose -> H+ + alpha,alpha'-Trehalose 6-phosphate + UDP in the cytoplasm. UDPglucose:D-glucose-6-phosphate 1-alpha-D-glucosyltransferase (EC 2.4.1.15), encoded by COBRAProtein713 or COBRAProtein715.
- UDP-D-glucuronate <-> UDP-D-galacturonate in the cytoplasm. UDP-glucuronate 4-epimerase (EC 5.1.3.6), encoded by COBRAProtein718.

Genes: COBRAProtein707, COBRAProtein708, COBRAProtein709, COBRAProtein271, COBRAProtein710, COBRAProtein714, COBRAProtein713, COBRAProtein715, COBRAProtein718